One subsystem of AGORA2 Staphylococcus aureus M0280, a genome-scale metabolic model of Staphylococcus aureus M0280, version 2.01: 13 reactions and 16 genes.

- N-acetylneuraminate → N-acetyl-D-mannosamine + Pyruvate in the cytosol. N-Acetylneuraminate lyase (EC 4.1.3.3), encoded by UGO_RS15440. Rhea 23299; KEGG R01811; MetaNetX MNXR95296.
- N-acetyl-D-mannosamine + ATP → N-acetyl-D-mannosamine 6-phosphate(2-) + ADP + H+ in the cytosol. N-Acetyl-D-Mannosamine Kinase (EC 2.7.1.60), encoded by UGO_RS15445. Rhea 25256; KEGG R02705; MetaNetX MNXR95805.
- N-acetyl-D-mannosamine 6-phosphate(2-) ⇌ N-acetyl-D-glucosamine 6-phosphate(2-) in the cytosol. N-acetylmannosamine 6-phosphate epimerase (EC 5.1.3.9), encoded by UGO_RS15455. MetaNetX MNXR81674.
- N-acetyl-D-glucosamine 6-phosphate(2-) + H2O → Acetate + D-Glucosamine 6-phosphate in the cytosol. N-Acetylglucosamine-6-Phosphate Deacetylase (EC 3.5.1.25), encoded by UGO_RS17280. Rhea 22939; KEGG R02059; MetaNetX MNXR95528.
- D-Glucosamine 6-phosphate + H2O → D-Fructose 6-phosphate + Ammonium in the cytosol. Glucosamine-6-Phosphate Deaminase (EC 3.5.99.6), encoded by UGO_RS16635. Rhea 12175; KEGG R00765; MetaNetX MNXR99905.
- D-Fructose 6-phosphate + L-glutamine → D-Glucosamine 6-phosphate + L-glutamate in the cytosol. Glutamine-Fructose-6-Phosphate Transaminase (EC 2.6.1.16), encoded by 1158520.3.1391.peg. MetaNetX MNXR100107.
- H2O + UDP-N-acetyl-alpha-D-glucosamine(2-) ⇌ N-acetyl-D-mannosamine + H+ + UDP in the cytosol. UDP-N-acetyl-D-glucosamine 2-epimerase (Hydrolysis) (EC 3.2.1.183, 5.1.3.14, 5.1.3.7), encoded by UGO_RS14665 or UGO_RS14710 or UGO_RS10990. KEGG R00414; MetaNetX MNXR105025.
- N-Acetyl-D-glucosamine 1-phosphate + H+ + UTP → Diphosphate + UDP-N-acetyl-alpha-D-glucosamine(2-) in the cytosol. UDP-N-Acetylglucosamine Diphosphorylase (EC 2.7.7.23), encoded by 1158520.3.2405_5_4.peg. MetaNetX MNXR105033.
- UDP-N-acetyl-alpha-D-glucosamine(2-) ⇌ UDP-N-acetyl-D-mannosamine in the cytosol. UDP-N-acetylglucosamine 2-epimerase (EC 5.1.3.14), encoded by UGO_RS10990 or UGO_RS14710 or UGO_RS14665. MetaNetX MNXR55976.
- UDP-N-acetyl-D-mannosamine + Undecaprenyl diphospho N-acetyl-glucosamine ⇌ N-Acetyl-beta-D-mannosaminyl-1,4-N-acetyl-D- glucosaminyldiphosphoundecaprenol + H+ + UDP in the cytosol. beta-1,4-N-acetylmannosaminyltransferase (EC 2.4.1.187), encoded by UGO_RS16960. MetaNetX MNXR71097.
- H2O + 2 NAD+ + UDP-N-acetyl-D-mannosamine → 3 H+ + 2 NADH + UDP-N-acetyl-D-mannosaminouronate in the cytosol. UDP-N-acetyl-D-mannosamine oxidoreductase (EC 1.1.1.336), encoded by UGO_RS14705. MetaNetX MNXR55975.
- UDP-N-acetyl-alpha-D-glucosamine(2-) ⇌ UDP-N-acetyl-D-galactosamine(2-) in the cytosol. UDP-N-Acetylglucosamine 4-Epimerase (EC 5.1.3.7), encoded by UGO_RS14700 or UGO_RS14525. MetaNetX MNXR55978.
- Phosphoenolpyruvate + UDP-N-acetyl-alpha-D-glucosamine(2-) ⇌ phosphate + UDP-N-acetyl-3-O-(1-carboxyvinyl)-D-glucosamine in the cytosol. UDP-N-acetylglucosamine 1-carboxyvinyltransferase (EC 2.5.1.7), encoded by UGO_RS10935 or UGO_RS11055. MetaNetX MNXR55980.

Subsystem: Aminosugar metabolism